Cardiolipin Biosynthesis CL(20:5(5Z,8Z,11Z,14Z,17Z)/16:1(9Z)/18:0/20:4(5Z,8Z,11Z,14Z)) (SMP0689252)

Organism: Rattus norvegicus
Category: Metabolite Pathway / Metabolic
Propagated by homology from S

Summary
Cardiolipin (CL) is an important component of the inner mitochondrial membrane where it constitutes about 20% of the total lipid composition. It is essential for the optimal function of numerous enzymes that are involved in mitochondrial energy metabolism (Wikipedia). Cardiolipin biosynthesis occurs mainly in the mitochondria, but there also exists an alternative synthesis route for CDP-diacylglycerol that takes place in the endoplasmic reticulum. This second route may supplement this pathway. All membrane-localized enzymes are coloured dark green in the image. First, dihydroxyacetone phosphate (or glycerone phosphate) from glycolysis is used by the cytosolic enzyme glycerol-3-phosphate dehydrogenase [NAD(+)] to synthesize sn-glycerol 3-phosphate. Second, the mitochondrial outer membrane enzyme glycerol-3-phosphate acyltransferase esterifies an acyl-group to the sn-1 position of sn-glycerol 3-phosphate to form 1-acyl-sn-glycerol 3-phosphate (lysophosphatidic acid or LPA). Third, the enzyme 1-acyl-sn-glycerol-3-phosphate acyltransferase converts LPA into phosphatidic acid (PA or 1,2-diacyl-sn-glycerol 3-phosphate) by esterifying an acyl-group to the sn-2 position of the glycerol backbone. PA is then transferred to the inner mitochondrial membrane to continue cardiolipin synthesis. Fourth, magnesium-dependent phosphatidate cytidylyltransferase catalyzes the conversion of PA into CDP-diacylglycerol. Fifth, CDP-diacylglycerol--glycerol-3-phosphate 3-phosphatidyltransferase synthesizes phosphatidylglycerophosphate (PGP). Sixth, phosphatidylglycerophosphatase and protein-tyrosine phosphatase dephosphorylates PGP to form phosphatidylglycerol (PG). Last, cardiolipin synthase catalyzes the synthesis of cardiolipin by transferring a phosphatidyl group from a second CDP-diacylglycerol to PG. It requires a divalent metal cation cofactor.

References
PMID 15057822, PMID 22673903, PMID 15489334, PMID 15632090